One subsystem of bin_038 (David-Lee86/min-com-choc), a genome-scale metabolic model of an organism or community that the file does not name: 4 reactions and 2 genes.

reaction | equation | compartment | EC | gene rule | PMID
RXN-20457 | NADPH + H2O => (S)-NADPHX | cytosol | - | - | -
(6S)-6beta-hydroxy-1,4,5,6-tetrahydronicotinamide-adenine-dinucleotide-phosphate hydro-lyase (ADP-hydrolysing; NADPH-forming) | (S)-NADPHX + ADP => NADPH + AMP + phosphate + H+ | cytosol | - | (bin_038_contig44_121519_121830_+) or (bin_038_contig44_120998_121522_+) | -
RXN-20456 | NADPH + H2O => (R)-NADPHX | cytosol | - | - | -
(6R)-6beta-hydroxy-1,4,5,6-tetrahydronicotinamide-adenine-dinucleotide-phosphate 6-epimerase | (R)-NADPHX => (S)-NADPHX | cytosol | - | (bin_038_contig44_121519_121830_+) or (bin_038_contig44_120998_121522_+) | -

Genes: bin_038_contig44_121519_121830_+, bin_038_contig44_120998_121522_+

Subsystem: NADPH repair (prokaryotes)